# Cardiolipin Biosynthesis CL(18:0/20:2(11Z,14Z)/20:2(11Z,14Z)/18:4(6Z,9Z,12Z,15Z)) (SMP0213085)

Organism: Homo sapiens
Category: Metabolite Pathway / Metabolic

## Description
Cardiolipin (CL) is an important component of the inner mitochondrial membrane where it constitutes about 20% of the total lipid composition. It is essential for the optimal function of numerous enzymes that are involved in mitochondrial energy metabolism (Wikipedia). Cardiolipin biosynthesis occurs mainly in the mitochondria, but there also exists an alternative synthesis route for CDP-diacylglycerol that takes place in the endoplasmic reticulum. This second route may supplement this pathway. All membrane-localized enzymes are coloured dark green in the image. First, dihydroxyacetone phosphate (or glycerone phosphate) from glycolysis is used by the cytosolic enzyme glycerol-3-phosphate dehydrogenase [NAD(+)] to synthesize sn-glycerol 3-phosphate. Second, the mitochondrial outer membrane enzyme glycerol-3-phosphate acyltransferase esterifies an acyl-group to the sn-1 position of sn-glycerol 3-phosphate to form 1-acyl-sn-glycerol 3-phosphate (lysophosphatidic acid or LPA). Third, the enzyme 1-acyl-sn-glycerol-3-phosphate acyltransferase converts LPA into phosphatidic acid (PA or 1,2-diacyl-sn-glycerol 3-phosphate) by esterifying an acyl-group to the sn-2 position of the glycerol backbone. PA is then transferred to the inner mitochondrial membrane to continue cardiolipin synthesis. Fourth, magnesium-dependent phosphatidate cytidylyltransferase catalyzes the conversion of PA into CDP-diacylglycerol. Fifth, CDP-diacylglycerol--glycerol-3-phosphate 3-phosphatidyltransferase synthesizes phosphatidylglycerophosphate (PGP). Sixth, phosphatidylglycerophosphatase and protein-tyrosine phosphatase dephosphorylates PGP to form phosphatidylglycerol (PG). Last, cardiolipin synthase catalyzes the synthesis of cardiolipin by transferring a phosphatidyl group from a second CDP-diacylglycerol to PG. It requires a divalent metal cation cofactor.

## Reactions among these elements
1. Dihydroxyacetone phosphate + NADH => Glycerol 3-phosphate + NAD; catalyst: Glycerol-3-phosphate dehydrogenase [NAD(+)], cytoplasmic (GPD1)
2. LysoPA(18:0/0:0) + Eicosadienoyl-CoA => Coenzyme A + PA(18:0/20:2(11Z,14Z)); catalyst: 1-Acyl-sn-glycerol-3-phosphate acyltransferase epsilon

## Proteins
Glycerol-3-phosphate dehydrogenase [NAD(+)], cytoplasmic (GPD1, P21695); 1-Acyl-sn-glycerol-3-phosphate acyltransferase epsilon (AGPAT5, Q9NUQ2); Phosphatidate cytidylyltransferase 2 (CDS2, O95674); CDP-diacylglycerol--glycerol-3-phosphate 3-phosphatidyltransferase, mitochondrial (PGS1, Q32NB8); Phosphatidylglycerophosphatase and protein-tyrosine phosphatase 1 (PTPMT1, Q8WUK0); Cardiolipin synthase (CRLS1, Q9UJA2); Glycerol-3-phosphate acyltransferase

## Genes in the diagram
GPAM

## Metabolites
Coenzyme A; Cytidine monophosphate; Cytidine triphosphate; Dihydroxyacetone phosphate; Eicosadienoyl-CoA; Glycerol 3-phosphate; Heptadecanoyl-CoA; Hydrogen Ion; LysoPA(18:0/0:0); NAD; NADH; PA(18:0/20:2(11Z,14Z)); PG(16:0/16:0); Phosphate; Pyrophosphate; Water

## References
PMID 16678169, PMID 21173190, PMID 22409430, PMID 18238778, PMID 24549054, PMID 7772607, PMID 14702039, PMID 17974005